One subsystem of Brevundimonas-naejangsanensis (paromita98/RECONSTRUCTION-OF-GENOME-SCALE-METABOLIC-MODEL), a genome-scale metabolic model of Brevundimonas naejangsanensis: 3 reactions and 1 gene.

reaction | equation | compartment | EC | gene rule | PMID
L-Tryptophan:2-oxoglutarate aminotransferase | 2-Oxoglutarate + L-Tryptophan ⇌ L-Glutamate + Indolepyruvate | cytosol | 2.6.1.1, 2.6.1.57, 2.6.1.27 | NZ_CP032707_1_2413705_2412515 | -
5-Hydroxy-L-tryptophan:2-oxoglutarate aminotransferase | 2-Oxoglutarate + 5-Hydroxy-L-tryptophan ⇌ L-Glutamate + 5-Hydroxyindolepyruvate | cytosol | 2.6.1.1, 2.6.1.57, 2.6.1.27 | NZ_CP032707_1_2413705_2412515 | -
3-(indol-3-yl)pyruvate carboxy-lyase [(2-indol-3-yl)acetaldehyde-forming] | H+ + Indolepyruvate → CO2 + Indoleacetaldehyde | cytosol | 4.1.1.43 | - | -

Subsystem: indole-3-acetate biosynthesis VI (bacteria)